# Phosphatidylcholine Biosynthesis PC(24:0/20:0) (SMP0015010, PW015881)

Organism: Homo sapiens
Category: Metabolic

## Steps
1. Ethanolamine + Adenosine triphosphate => Adenosine diphosphate + Hydrogen Ion + O-Phosphoethanolamine; enzyme: Choline kinase alpha (CHKA); EC 2.7.1.82
2. Cytidine triphosphate + O-Phosphoethanolamine => CDP-Ethanolamine + Pyrophosphate; enzyme: Ethanolamine-phosphate cytidylyltransferase (PCYT2); EC 2.7.7.14
3. CDP-Ethanolamine + DG(24:0/20:0/0:0) => Cytidine monophosphate + PE(24:0/20:0); enzyme: Choline/ethanolaminephosphotransferase 1 (CEPT1)
4. PE(24:0/20:0) + S-Adenosylmethionine => PE-NMe(24:0/20:0) + S-Adenosylhomocysteine; enzyme: Phosphatidylethanolamine N-methyltransferase (PEMT)
5. PE-NMe(24:0/20:0) + S-Adenosylmethionine => S-Adenosylhomocysteine + PE-NMe2(24:0/20:0); enzyme: Phosphatidylethanolamine N-methyltransferase (PEMT); EC 2.1.1.71
6. PE-NMe2(24:0/20:0) + S-Adenosylmethionine => S-Adenosylhomocysteine + PC(24:0/20:0); enzyme: Phosphatidylethanolamine N-methyltransferase (PEMT); EC 2.1.1.71
7. PS(24:0/20:0) => PE(24:0/20:0) + Carbon dioxide; enzyme: Phosphatidylserine decarboxylase proenzyme (PISD)
8. Choline + Adenosine triphosphate => Adenosine diphosphate + Phosphorylcholine; enzyme: Choline kinase alpha (CHKA)
9. Cytidine triphosphate + Phosphorylcholine => CDP-Choline + Pyrophosphate; enzyme: Choline-phosphate cytidylyltransferase A (PCYT1A); EC 2.7.7.15
10. CDP-Choline + DG(24:0/20:0/0:0) => Cytidine monophosphate + Hydrogen Ion + PC(24:0/20:0); enzyme: Choline/ethanolaminephosphotransferase 1 (CEPT1)

## Proteins
Phosphatidylethanolamine N-methyltransferase (PEMT, Q9UBM1); Phosphatidylserine decarboxylase proenzyme (PISD, Q9UG56); Ethanolamine-phosphate cytidylyltransferase (PCYT2, Q99447); Choline/ethanolaminephosphotransferase 1 (CEPT1, Q9Y6K0); Choline kinase alpha (CHKA, P35790); Choline-phosphate cytidylyltransferase A (PCYT1A, P49585)

## Metabolites
Adenosine diphosphate; Adenosine triphosphate; CDP-Choline; CDP-Ethanolamine; Carbon dioxide; Choline; Cytidine monophosphate; Cytidine triphosphate; DG(24:0/20:0/0:0); Ethanolamine; Hydrogen Ion; O-Phosphoethanolamine; PC(24:0/20:0); PE(24:0/20:0); PE-NMe(24:0/20:0); PE-NMe2(24:0/20:0); PS(24:0/20:0); Phosphorylcholine; Pyrophosphate; S-Adenosylhomocysteine; S-Adenosylmethionine

## Description
Phosphatidylcholines (PC) are a class of phospholipids that incorporate a phosphocholine headgroup into a diacylglycerol backbone. They are the most abundant phospholipid in eukaryotic cell membranes and has both structural and signalling roles. In eukaryotes, there exist two phosphatidylcholine biosynthesis pathways: the Kennedy pathway and the methylation pathway. The Kennedy pathway begins with the direct phosphorylation of free choline into phosphocholine followed by conversion into CDP-choline and subsequently phosphatidylcholine. It is the major synthesis route in animals. The methylation pathway involves the 3 successive methylations of phosphatidylethanolamine to form phosphatidylcholine. The first reaction of the Kennedy pathway involves the cytosol-localized enzyme choline/ethanolamine kinase catalyzing the conversion of choline into phosphocholine. Second, choline-phosphate cytidylyltransferase, localized to the endoplasmic reticulum membrane, catalyzes the conversion of phosphocholine to CDP-choline. Last, choline/ethanolaminephosphotransferase catalyzes phosphatidylcholine biosynthesis from CDP-choline. It requires either magnesium or manganese ions as cofactors. A parallel Kennedy pathway forms phosphatidylethanolamine from ethanolamine - the only difference being a different enzyme, ethanolamine-phosphate cytidylyltransferase, catalyzing the second step. Phosphatidylethanolamine is also synthesized from phosphatidylserine in the mitochondrial membrane by phosphatidylserine decarboxylase. Phosphatidylethanolamine funnels into the methylation pathway in which phosphatidylethanolamine N-methyltransferase (PEMT) then catalyzes three sequential N-methylation steps to convert phosphatidylethanolamine to phosphatidylcholine. PEMT uses S-adenosyl-L-methionine as a methyl donor.

## References
PMID 19915674, PMID 22791820, PMID 10893425, PMID 24387990, PMID 24387991, PMID 7918629, PMID 9083101, PMID 14702039